Cardiolipin Biosynthesis CL(22:6(4Z,7Z,10Z,13Z,16Z,19Z)/18:0/18:0/18:0) (SMP0239276)

Organism: Homo sapiens
Category: Metabolite Pathway / Metabolic

Summary
Cardiolipin (CL) is an important component of the inner mitochondrial membrane where it constitutes about 20% of the total lipid composition. It is essential for the optimal function of numerous enzymes that are involved in mitochondrial energy metabolism (Wikipedia). Cardiolipin biosynthesis occurs mainly in the mitochondria, but there also exists an alternative synthesis route for CDP-diacylglycerol that takes place in the endoplasmic reticulum. This second route may supplement this pathway. All membrane-localized enzymes are coloured dark green in the image. First, dihydroxyacetone phosphate (or glycerone phosphate) from glycolysis is used by the cytosolic enzyme glycerol-3-phosphate dehydrogenase [NAD(+)] to synthesize sn-glycerol 3-phosphate. Second, the mitochondrial outer membrane enzyme glycerol-3-phosphate acyltransferase esterifies an acyl-group to the sn-1 position of sn-glycerol 3-phosphate to form 1-acyl-sn-glycerol 3-phosphate (lysophosphatidic acid or LPA). Third, the enzyme 1-acyl-sn-glycerol-3-phosphate acyltransferase converts LPA into phosphatidic acid (PA or 1,2-diacyl-sn-glycerol 3-phosphate) by esterifying an acyl-group to the sn-2 position of the glycerol backbone. PA is then transferred to the inner mitochondrial membrane to continue cardiolipin synthesis. Fourth, magnesium-dependent phosphatidate cytidylyltransferase catalyzes the conversion of PA into CDP-diacylglycerol. Fifth, CDP-diacylglycerol--glycerol-3-phosphate 3-phosphatidyltransferase synthesizes phosphatidylglycerophosphate (PGP). Sixth, phosphatidylglycerophosphatase and protein-tyrosine phosphatase dephosphorylates PGP to form phosphatidylglycerol (PG). Last, cardiolipin synthase catalyzes the synthesis of cardiolipin by transferring a phosphatidyl group from a second CDP-diacylglycerol to PG. It requires a divalent metal cation cofactor.

Proteins
Glycerol-3-phosphate dehydrogenase [NAD(+)], cytoplasmic (GPD1, P21695); 1-Acyl-sn-glycerol-3-phosphate acyltransferase epsilon (AGPAT5, Q9NUQ2); Phosphatidate cytidylyltransferase 2 (CDS2, O95674); CDP-diacylglycerol--glycerol-3-phosphate 3-phosphatidyltransferase, mitochondrial (PGS1, Q32NB8); Phosphatidylglycerophosphatase and protein-tyrosine phosphatase 1 (PTPMT1, Q8WUK0); Cardiolipin synthase (CRLS1, Q9UJA2); Glycerol-3-phosphate acyltransferase

Genes in the diagram
GPAM

Metabolites
CDP-DG(18:0/18:0); CDP-DG(22:6(4Z,7Z,10Z,13Z,16Z,19Z)/18:0); Coenzyme A; Cytidine monophosphate; Cytidine triphosphate; Dihydroxyacetone phosphate; Docosahexaenoyl-CoA; Glycerol 3-phosphate; Hydrogen Ion; LysoPA(22:6(4Z,7Z,10Z,13Z,16Z,19Z)/0:0); NAD; NADH; PA(22:6(4Z,7Z,10Z,13Z,16Z,19Z)/18:0); PG(16:0/16:0); PGP(22:6(4Z,7Z,10Z,13Z,16Z,19Z)/18:0); Phosphate; Pyrophosphate; Stearoyl-CoA; Water

Reactions among these elements
1. Dihydroxyacetone phosphate + NADH => Glycerol 3-phosphate + NAD; catalysed by Glycerol-3-phosphate dehydrogenase [NAD(+)], cytoplasmic (GPD1)
2. Docosahexaenoyl-CoA + Glycerol 3-phosphate => Coenzyme A + LysoPA(22:6(4Z,7Z,10Z,13Z,16Z,19Z)/0:0); catalysed by Glycerol-3-phosphate acyltransferase (GPAM)
3. LysoPA(22:6(4Z,7Z,10Z,13Z,16Z,19Z)/0:0) + Stearoyl-CoA => PA(22:6(4Z,7Z,10Z,13Z,16Z,19Z)/18:0) + Coenzyme A; catalysed by 1-Acyl-sn-glycerol-3-phosphate acyltransferase epsilon (AGPAT5)
4. Cytidine triphosphate + PA(22:6(4Z,7Z,10Z,13Z,16Z,19Z)/18:0) => Pyrophosphate + CDP-DG(22:6(4Z,7Z,10Z,13Z,16Z,19Z)/18:0); catalysed by Phosphatidate cytidylyltransferase 2 (CDS2)
5. CDP-DG(22:6(4Z,7Z,10Z,13Z,16Z,19Z)/18:0) + Glycerol 3-phosphate => PGP(22:6(4Z,7Z,10Z,13Z,16Z,19Z)/18:0) + Cytidine monophosphate; catalysed by CDP-diacylglycerol--glycerol-3-phosphate 3-phosphatidyltransferase, mitochondrial (PGS1)

References
PMID 16678169, PMID 21173190, PMID 22409430, PMID 18238778, PMID 24549054, PMID 7772607, PMID 14702039, PMID 17974005